One subsystem of AGORA2 Enterococcus faecalis Fly 2, a genome-scale metabolic model of Enterococcus faecalis Fly 2, version 2.01: 10 reactions and 11 genes.

- cellobiose + H2O → 2 D-glucose in the cytosol. 1,4-beta-D-Glucan glucohydrolase (EC 3.2.1.21), encoded by WOC_RS08565 or WOC_RS07325 or WOC_RS08590 or WOC_RS09980.
- H2O + alpha-Methyl-D-glucoside ⇌ D-glucose + methanol in the cytosol. beta-glucosidase (methyl-alpha-D-glucoside) (EC 3.2.1.21), encoded by WOC_RS09980 or WOC_RS08590 or WOC_RS08565 or WOC_RS07325.
- H2O + beta-Methylglucoside ⇌ D-glucose + methanol in the cytosol. beta-glucosidase (EC 3.2.1.21), encoded by WOC_RS08565 or WOC_RS07325 or WOC_RS09980 or WOC_RS08590.
- Maltose + phosphate ⇌ beta D-Glucose 1-phosphate + D-glucose in the cytosol. Maltose phosphorylase (EC 2.4.1.8), encoded by WOC_RS07015 and unknown gene.
- phosphate + Trehalose ⇌ beta D-Glucose 1-phosphate + D-glucose in the cytosol. alpha,alpha-Trehalose:orthophosphate beta-D-glucosyltransferase (EC 2.4.1.64), encoded by WOC_RS07015 and unknown gene.
- H2O + Sucrose 6-phosphate → D-Fructose + D-Glucose 6-phosphate in the cytosol. beta-fructofuranosidase (EC 3.2.1.26), no gene assigned.
- phosphate + alpha,alpha-Trehalose 6-phosphate ⇌ D-Glucose 1-phosphate + D-Glucose 6-phosphate in the cytosol. trehalose 6-phosphate:phosphate b-D-glucosyltransferase (EC 2.4.1.216), encoded by WOC_RS15500.
- H2O + Maltose → 2 D-glucose in the cytosol. Alpha-Glucosidase (EC 3.2.1.20), encoded by WOC_RS09075 or WOC_RS11050.
- H2O + Maltose 6-phosphate → D-Glucose 6-phosphate + D-glucose in the cytosol. maltose-6-phosphate hydrolase (EC 3.2.1.122), no gene assigned.
- Acetyl-CoA + Maltose ⇌ Acetyl-maltose + CoA in the cytosol. maltose O-acetyltransferase (EC 2.3.1.79), encoded by WOC_RS04485 or WOC_RS07695 or WOC_RS14625.

Genes: WOC_RS08565, WOC_RS07325, WOC_RS08590, WOC_RS09980, WOC_RS09075, WOC_RS11050, WOC_RS04485, WOC_RS07695, WOC_RS14625, WOC_RS07015, WOC_RS15500

Subsystem: Starch and sucrose metabolism